A KEGG organism pathway
Organism: Flavobacterium psychrophilum FPG101 (Prokaryotes > Bacteria > Bacteroidota > Flavobacterium)
Derived from the reference map by orthology, which does not show that the pathway is active here.

[Genes]
* FPG101_05820: peptidase M15 [K08641; EC 3.4.13.22]
* FPG101_08300: D-alanine--D-alanine ligase [K01921; EC 6.3.2.4]
* FPG101_07230: alanine racemase [K01798; EC 5.1.1.1, 6.3.2.10]
* FPG101_11535: UDP-N-acetylmuramoyl-tripeptide--D-alanyl-D-alanine ligase [K01929; EC 6.3.2.10]
* FPG101_03505: phospho-N-acetylmuramoyl-pentapeptide-transferase [K01000; EC 2.7.8.13]
* FPG101_03520: UDP-diphospho-muramoylpentapeptide beta-N-acetylglucosaminyltransferase [K02563; EC 2.4.1.227]

The pathway described above: Vancomycin resistance - Flavobacterium psychrophilum FPG101
KEGG pathway fpy01502
Class: Human Diseases > Drug resistance: antimicrobial
